ST31246_grampos_2022gapclosed (jeremymchacon/comets_protocols): Oxidative Phosphorylation
Organism: an organism or community that the file does not name
43 reactions and 84 genes.
The model file names no subsystems; reactions are grouped by the subsystem or pathway that their identifiers have in BiGG, VMH, KEGG or MetaCyc, so a group may be only a fragment of its pathway.

- ADP [cytosol] + Phosphate [cytosol] + 4 H+ [periplasm] => ATP [cytosol] + 3 H+ [cytosol] + H2O [cytosol]. ATP synthase (four protons for one ATP) (periplasm) (EC 3.6.3.14), encoded by G_ST2698410563 or ST2698410569.
- 2 H+ [cytosol] + 0.5 O2 [cytosol] + Ubiquinol-8 [cytosol] => H2O [cytosol] + Ubiquinone-8 [cytosol] + 2 H+ [extracellular space]. Cytochrome oxidase bd (ubiquinol-8: 2 protons), encoded by G_ST2698412327 and ST2698412328 and ST2698412329.
- 2 H+ [cytosol] + 0.5 O2 [cytosol] + Ubiquinol-8 [cytosol] => H2O [cytosol] + Ubiquinone-8 [cytosol] + 2 H+ [periplasm]. Cytochrome oxidase bd (ubiquinol-8: 2 protons) (periplasm), encoded by G_ST2698409653 and ST2698409654.
- Formate [cytosol] + 3 H+ [cytosol] + Ubiquinone-8 [cytosol] => CO2 [cytosol] + Ubiquinol-8 [cytosol] + 2 H+ [extracellular space]. Formate dehydrogenase (quinone-8: 2 protons) (EC 1.2.2.1), encoded by ST2698414834.
- 2 H+ [cytosol] + Ubiquinone-8 [cytosol] + Formate [periplasm] => CO2 [cytosol] + Ubiquinol-8 [cytosol] + H+ [periplasm]. Formate dehydrogenase (quinone-8) (periplasm) (EC 1.2.2.1), encoded by ST2698414865.
- Glycerol 3-phosphate + Ubiquinone-8 => Dihydroxyacetone phosphate + Ubiquinol-8 in the cytosol. Glycerol-3-phosphate dehydrogenase (ubiquinone-8), encoded by ST2698409309.
- 2-Demethylmenaquinone 8 + Glycerol 3-phosphate => 2-Demethylmenaquinol 8 + Dihydroxyacetone phosphate in the cytosol. Glycerol-3-phosphate dehydrogenase (demethylmenaquinone-8) (EC 1.1.99.5), encoded by ST2698409309.
- Ubiquinone-8 [cytosol] + D-Glucose [periplasm] + H2O [periplasm] => Ubiquinol-8 [cytosol] + D-Gluconate [periplasm] + H+ [periplasm]. Glucose dehydrogenase (ubiquinone-8 as acceptor) (periplasm), encoded by G_ST2698410423 or ST2698413740.
- 2 H+ [cytosol] + H2 [cytosol] + Ubiquinone-8 [cytosol] => Ubiquinol-8 [cytosol] + 2 H+ [extracellular space]. Hydrogenase (ubiquinone-8: 2 protons), encoded by G_ST2698408614 or (G_ST2698408614 and ST2698408615).
- 2 H+ [cytosol] + H2 [cytosol] + Ubiquinone-8 [cytosol] => Ubiquinol-8 [cytosol] + 2 H+ [periplasm]. Hydrogenase (ubiquinone-8: 2 protons) (periplasm), encoded by G_ST2698408614 or (G_ST2698408614 and ST2698408615).
- 2-Demethylmenaquinone 8 [cytosol] + 2 H+ [cytosol] + H2 [cytosol] => 2-Demethylmenaquinol 8 [cytosol] + 2 H+ [extracellular space]. Hydrogenase (Demethylmenaquinone-8: 2 protons) (EC 1.18.99.1), encoded by G_ST2698408614 or (G_ST2698408614 and ST2698408615).
- 2-Demethylmenaquinone 8 [cytosol] + 2 H+ [cytosol] + H2 [cytosol] => 2-Demethylmenaquinol 8 [cytosol] + 2 H+ [periplasm]. Hydrogenase (Demethylmenaquinone-8: 2 protons) (periplasm) (EC 1.18.99.1), encoded by G_ST2698408614 or (G_ST2698408614 and ST2698408615).
- L-Lactate + Ubiquinone-8 => Pyruvate + Ubiquinol-8 in the cytosol. L-Lactate dehydrogenase (ubiquinone) (EC 1.1.2.3), encoded by G_ST2698408726 or (G_ST2698408797 and ST2698408798 and ST2698408799).
- H2O + Pyruvate + Ubiquinone-8 => Acetate + CO2 + Ubiquinol-8 in the cytosol. Pyruvate oxidase, encoded by G_ST2698409533 or ST2698412070.
- 4 H+ [cytosol] + Nicotinamide adenine dinucleotide - reduced [cytosol] + Ubiquinone-8 [cytosol] => Nicotinamide adenine dinucleotide [cytosol] + Ubiquinol-8 [cytosol] + 3 H+ [extracellular space]. NADH dehydrogenase (ubiquinone-8 & 3 protons) (EC 1.6.5.3), encoded by G_ST2698411428 and ST2698411429.
- 4 H+ [cytosol] + Nicotinamide adenine dinucleotide - reduced [cytosol] + Ubiquinone-8 [cytosol] => Nicotinamide adenine dinucleotide [cytosol] + Ubiquinol-8 [cytosol] + 3 H+ [periplasm]. NADH dehydrogenase (ubiquinone-8 & 3 protons) (periplasm) (EC 1.6.5.3), encoded by (G_ST2698408763 and ST2698411429) or (G_ST2698411428 and ST2698411429) or (G_ST2698411422 and ST2698411428 and ST2698411429) or (G_ST2698411423 and ST2698411428 and ST2698411429).
- 2-Demethylmenaquinone 8 [cytosol] + 4 H+ [cytosol] + Nicotinamide adenine dinucleotide - reduced [cytosol] => 2-Demethylmenaquinol 8 [cytosol] + Nicotinamide adenine dinucleotide [cytosol] + 3 H+ [periplasm]. NADH dehydrogenase (demethylmenaquinone-8 & 3 protons) (periplasm) (EC 1.6.5.3), encoded by (G_ST2698411428 and ST2698411429) or (G_ST2698411422 and ST2698411428 and ST2698411429) or (G_ST2698411423 and ST2698411428 and ST2698411429).
- H+ + Nicotinamide adenine dinucleotide - reduced + Ubiquinone => Nicotinamide adenine dinucleotide + Ubiquinol in the cytosol. NADH2r, encoded by G_ST2698411466 and ST2698411467 and ST2698411468 and ST2698411469 and ST2698411470 and ST2698411471 and ST2698411472 and ST2698411474 and ST2698411475 and ST2698411476 and ST2698411477 and ST2698411478 and ST2698411479.
- H+ + Nicotinamide adenine dinucleotide - reduced + Ubiquinone-8 => Nicotinamide adenine dinucleotide + Ubiquinol-8 in the cytosol. NADH dehydrogenase (ubiquinone-8 ), encoded by G_ST2698408017 or ST2698409556 or ST2698413067 or ST2698416218 or (G_ST2698411466 and ST2698411467 and ST2698411468 and ST2698411469 and ST2698411470 and ST2698411471 and ST2698411472 and ST2698411474 and ST2698411475 and ST2698411476 and ST2698411477 and ST2698411478 and ST2698411479).
- 2-Demethylmenaquinone 8 [cytosol] + 3.8 H+ [cytosol] + Nicotinamide adenine dinucleotide - reduced [cytosol] => 2-Demethylmenaquinol 8 [cytosol] + Nicotinamide adenine dinucleotide [cytosol] + 2.8 H+ [extracellular space]. NADH dehydrogenase (demethylmenaquinone-8 & 2.8 protons) (EC 1.6.5.3), encoded by G_ST2698413067 or (G_ST2698411428 and ST2698411429).
- 2-Demethylmenaquinone 8 + H+ + Nicotinamide adenine dinucleotide - reduced => 2-Demethylmenaquinol 8 + Nicotinamide adenine dinucleotide in the cytosol. NADH dehydrogenase (demethylmenaquinone-8 & 0 protons), encoded by G_ST2698409556 or ST2698413067 or ST2698416218 or (G_ST2698411466 and ST2698411467 and ST2698411468 and ST2698411469 and ST2698411470 and ST2698411471 and ST2698411472 and ST2698411474 and ST2698411475 and ST2698411476 and ST2698411477 and ST2698411478 and ST2698411479).
- H+ + Nicotinamide adenine dinucleotide phosphate - reduced + Ubiquinone-8 => Nicotinamide adenine dinucleotide phosphate + Ubiquinol-8 in the cytosol. NADPH Quinone Reductase (Ubiquinone-8), encoded by G_ST2698411527 or ST2698412811.
- Nicotinamide adenine dinucleotide + Nicotinamide adenine dinucleotide phosphate - reduced => Nicotinamide adenine dinucleotide - reduced + Nicotinamide adenine dinucleotide phosphate in the cytosol. NAD transhydrogenase (EC 1.6.1.3), encoded by ST2698408654.
- 5 H+ + 3 Nicotinamide adenine dinucleotide - reduced + Nitrite => 2 H2O + 3 Nicotinamide adenine dinucleotide + Ammonium in the cytosol. Nitrite Reductase (NADH) (EC 1.7.1.4), encoded by G_ST2698413823 or ST2698413824 or (G_ST2698409840 and ST2698413822 and ST2698413823).
- H+ + Nicotinamide adenine dinucleotide phosphate - reduced + Ubiquinone => Nicotinamide adenine dinucleotide phosphate + Ubiquinol in the cytosol. QRr, encoded by ST2698412210.
- Ubiquinone-8 + Succinate => Fumarate + Ubiquinol-8 in the cytosol. Succinate dehydrogenase (irreversible), encoded by ST2698416210.
- H+ + Nicotinamide adenine dinucleotide phosphate - reduced + Oxidized thioredoxin => Nicotinamide adenine dinucleotide phosphate + Reduced thioredoxin in the cytosol. Thioredoxin reductase (NADPH) (EC 1.8.1.9), encoded by G_ST2698410528 or ST2698412277 or ST2698412278 or ST2698413889 or ST2698413895 or ST2698415648.
- L-Carnitine + Crotonobetainyl-CoA <=> L-Carnitinyl-CoA + Crotonobetaine in the cytosol. Crotonobetainyl-CoA: carnitine CoA transferase (EC 2.8.3.21), encoded by ST2698413910.
- L-Carnitinyl-CoA <=> Crotonobetainyl-CoA + H2O in the cytosol. Carnityl-CoA dehydratse (EC 4.2.1.149), encoded by G_ST2698409066 or ST2698414698.
- 2 H+ [cytosol] + 2 Ferricytochrome c [cytosol] + Ubiquinol [cytosol] => 2 H+ [extracellular space] + 2 Ferrocytochrome c C42H53FeN8O6S2 [cytosol] + Ubiquinone [cytosol]. CYO1a, encoded by G_ST2698414330 and ST2698414331 and ST2698414332.
- 0.5 O2 + 2 Ferrocytochrome c C42H53FeN8O6S2 => H2O + 2 Ferricytochrome c in the cytosol. CYO1b, encoded by G_ST2698414324 and ST2698414325 and ST2698414329 and ST2698414588.
- 2 H+ [cytosol] + Menaquinol 8 [cytosol] + 0.5 O2 [cytosol] => H2O [cytosol] + Menaquinone 8 [cytosol] + 2 H+ [periplasm]. Cytochrome oxidase bd (menaquinol-8: 2 protons) (periplasm), encoded by G_ST2698409656 and ST2698412327 and ST2698412328 and ST2698412329.
- 2 H+ [cytosol] + Menaquinone 8 [cytosol] + Formate [periplasm] => CO2 [cytosol] + Menaquinol 8 [cytosol] + H+ [periplasm]. Formate Dehydrogenase (menaquinone-8) (periplasm) (EC 1.2.2.1), encoded by ST2698414865.
- Glycerol 3-phosphate + Menaquinone 8 => Dihydroxyacetone phosphate + Menaquinol 8 in the cytosol. Glycerol-3-phosphate dehydrogenase (menaquinone-8), encoded by ST2698409309.
- 2 H+ [cytosol] + H2 [cytosol] + Menaquinone 8 [cytosol] => Menaquinol 8 [cytosol] + 2 H+ [periplasm]. Hydrogenase (menaquinone8: 2 protons) (periplasm), encoded by G_ST2698408614 or (G_ST2698408614 and ST2698408615).
- L-Lactate + Menaquinone 8 => Menaquinol 8 + Pyruvate in the cytosol. L-Lactate dehydrogenase (menaquinone) (EC 1.1.2.3), encoded by G_ST2698408726 or (G_ST2698408797 and ST2698408798 and ST2698408799).
- H+ + Menaquinone 8 + Nicotinamide adenine dinucleotide - reduced => Menaquinol 8 + Nicotinamide adenine dinucleotide in the cytosol. NADH dehydrogenase (menaquinone-8 & 0 protons), encoded by G_ST2698409556 or ST2698413067 or ST2698416218 or (G_ST2698411466 and ST2698411467 and ST2698411468 and ST2698411469 and ST2698411470 and ST2698411471 and ST2698411472 and ST2698411474 and ST2698411475 and ST2698411476 and ST2698411477 and ST2698411478 and ST2698411479).
- 4 H+ [cytosol] + Menaquinone 8 [cytosol] + Nicotinamide adenine dinucleotide - reduced [cytosol] => Menaquinol 8 [cytosol] + Nicotinamide adenine dinucleotide [cytosol] + 3 H+ [periplasm]. NADH dehydrogenase (menaquinone-8 & 3 protons) (periplasm) (EC 1.6.5.3), encoded by (G_ST2698411428 and ST2698411429) or (G_ST2698411422 and ST2698411428 and ST2698411429) or (G_ST2698411423 and ST2698411428 and ST2698411429) or (G_ST2698411422 and ST2698411423 and ST2698411427 and ST2698411696) or (G_ST2698409495 and ST2698411421 and ST2698411422 and ST2698411423 and ST2698411425 and ST2698411426 and ST2698411427 and ST2698411429 and ST2698411696).
- 3 H+ [cytosol] + Menaquinone 8 [cytosol] + Nicotinamide adenine dinucleotide - reduced [cytosol] => Menaquinol 8 [cytosol] + Nicotinamide adenine dinucleotide [cytosol] + 2 H+ [extracellular space]. NADH dehydrogenase (menaquinone-8 & 2 protons) (EC 1.6.5.3), encoded by G_ST2698413067 or (G_ST2698411428 and ST2698411429).
- H+ + Menaquinone 8 + Nicotinamide adenine dinucleotide phosphate - reduced => Menaquinol 8 + Nicotinamide adenine dinucleotide phosphate in the cytosol. NADPH Quinone Reductase (Menaquinone-8), encoded by ST2698411473.
- 0.5 O2 + Plastoquinol => H2O + Plastoquinone in the periplasm. Cytochrome oxidase bd (plastocianine-8  2 protons) (periplasm), no gene assigned.
- 4 H+ [cytosol] + Nicotinamide adenine dinucleotide phosphate - reduced [cytosol] + Plastoquinone [periplasm] => Nicotinamide adenine dinucleotide phosphate [cytosol] + 3 H+ [periplasm] + Plastoquinol [periplasm]. NAD(P)H dehydrogenase (plastoquinone-8 & 3 protons) (periplasm), encoded by G_ST2698411424 and ST2698411425 and ST2698411428 and ST2698411429 and ST2698411430.
- 4 H+ [cytosol] + Nicotinamide adenine dinucleotide - reduced [cytosol] + Plastoquinone [periplasm] => Nicotinamide adenine dinucleotide [cytosol] + 3 H+ [periplasm] + Plastoquinol [periplasm]. NAD(P)H dehydrogenase (plastoquinone-8 & 3 protons) (periplasm), encoded by G_ST2698411424 and ST2698411425 and ST2698411428 and ST2698411429 and ST2698411430.